One subsystem of Path2Models BMID000000140620, a genome-scale metabolic model of Komagataella pastoris (strain GS115 / ATCC 20864): 18 reactions and 13 genes.
The model assigns no subsystems; reactions are grouped by the KEGG pathway of their KEGG reaction, so a group may be only a fragment of its pathway. Arrows are two-way because the pipeline did not curate directions.

1. 4-Hydroxyphenylpyruvate:oxygen oxidoreductase (hydroxylating,decarboxylating), EC 1.13.11.27
   CO(2) + homogentisate <-> 3-(4-hydroxyphenyl)pyruvate + dioxygen  (intracellular)
   Genes: PAS_chr4_0335
   KEGG R02521

2. L-tyrosine:2-oxoglutarate aminotransferase, EC 2.6.1.1, 2.6.1.5, 2.6.1.57, 2.6.1.9
   2-oxoglutarate + L-tyrosine zwitterion <-> 3-(4-hydroxyphenyl)pyruvate + L-glutamate  (intracellular)
   Genes: PAS_chr1_4_0608 or PAS_chr1_1_0200 or PAS_chr4_0974 or PAS_chr2_1_0684 or PAS_chr4_0147
   KEGG R00734

3. L-tyrosine:pyruvate aminotransferase, EC 2.6.1.58
   pyruvate + L-tyrosine zwitterion <-> 3-(4-hydroxyphenyl)pyruvate + L-alanine zwitterion  (intracellular)
   Genes: PAS_chr4_0147 or PAS_chr1_1_0200 or PAS_chr1_4_0608 or PAS_chr2_1_0684 or PAS_chr4_0974
   KEGG R09254

4. L-Tyrosine:oxygen oxidoreductase (deaminating), EC 1.4.3.2
   H(+) + H2O + dioxygen + L-tyrosine zwitterion <-> H(+) + NH4(+) + 3-(4-hydroxyphenyl)pyruvate + hydrogen peroxide  (intracellular)
   Genes: PAS_chr1_1_0200 or PAS_chr1_4_0608 or PAS_chr2_1_0684 or PAS_chr4_0147 or PAS_chr4_0974
   KEGG R00729

5. Tyramine:oxygen oxidoreductase(deaminating)(flavin-containing), EC 1.4.3.21, 1.4.3.22, 1.4.3.4, 1.4.3.6, 1.4.9.2
   H2O + dioxygen + tyramine <-> NH4(+) + hydrogen peroxide + (4-hydroxyphenyl)acetaldehyde  (intracellular)
   Genes: PAS_chr1_4_0441 or PAS_chr2_1_0307 or PAS_chr4_0621
   KEGG R02382

6. 4-Hydroxyphenylacetaldehyde:NAD+ oxidoreductase, EC 1.2.1.29, 1.2.1.5, 1.2.1.53
   H2O + (4-hydroxyphenyl)acetaldehyde + NAD(+) <-> 2 H(+) + NADH(2-) + 4-hydroxyphenylacetate  (intracellular)
   Genes: PAS_chr2_1_0453
   KEGG R02695

7. 4-Hydroxyphenylacetaldehyde:NADP+ oxidoreductase, EC 1.2.1.5
   H2O + (4-hydroxyphenyl)acetaldehyde + NADP(+) <-> H(+) + H(+) + 4-hydroxyphenylacetate + NADPH  (intracellular)
   Genes: PAS_chr2_1_0453
   KEGG R02697

8. 3-Methoxy-4-hydroxyphenylglycolaldehyde:NAD+ oxidoreductase, EC 1.2.1.3, 1.2.1.5
   2 H(+) + NADH(2-) + vanillylmandelate <-> 3-methoxy-4-hydroxyphenylglycolaldehyde + H2O + NAD(+)  (intracellular)
   Genes: PAS_chr2_1_0453
   KEGG R04891

9. 3-Methoxy-4-hydroxyphenylglycolaldehyde:NADP+ oxidoreductase, EC 1.2.1.5
   H(+) + H(+) + vanillylmandelate + NADPH <-> 3-methoxy-4-hydroxyphenylglycolaldehyde + H2O + NADP(+)  (intracellular)
   Genes: PAS_chr2_1_0453
   KEGG R04892

10. 3,4-Dihydroxymandelaldehyde:NADP+ oxidoreductase, EC 1.2.1.5
   H(+) + H(+) + 3,4-dihydroxymandelate + NADPH <-> 3,4-dihydroxymandelaldehyde + H2O + NADP(+)  (intracellular)
   Genes: PAS_chr2_1_0453
   KEGG R04883

11. 3,4-Dihydroxymandelaldehyde:NAD+ oxidoreductase, EC 1.2.1.3, 1.2.1.5
   H(+) + H(+) + NADH(2-) + 3,4-dihydroxymandelate <-> 3,4-dihydroxymandelaldehyde + H2O + NAD(+)  (intracellular)
   Genes: PAS_chr2_1_0453
   KEGG R04882

12. 3,4-dihydroxyphenylethyleneglycol:NAD+ oxidoreductase, EC 1.1.1.1
   3,4-dihydroxyphenylethyleneglycol + NAD(+) <-> H(+) + NADH(2-) + 3,4-dihydroxymandelaldehyde  (intracellular)
   Genes: PAS_chr2_1_0472 or PAS_chr3_1028
   KEGG R04880

13. 3,4-Dihydroxyphenylacetaldehyde:NAD+ oxidoreductase, EC 1.2.1.29, 1.2.1.3, 1.2.1.5
   2 H(+) + NADH(2-) + (3,4-dihydroxyphenyl)acetate <-> 3,4-dihydroxyphenylacetaldehyde + H2O + NAD(+)  (intracellular)
   Genes: PAS_chr2_1_0453
   KEGG R03300

14. 3,4-Dihydroxyphenylacetaldehyde:NADP+ oxidoreductase, EC 1.2.1.5
   H(+) + H(+) + NADPH + (3,4-dihydroxyphenyl)acetate <-> 3,4-dihydroxyphenylacetaldehyde + H2O + NADP(+)  (intracellular)
   Genes: PAS_chr2_1_0453
   KEGG R03302

15. 4-(2-Aminoethyl)-1,2-benzenediol:oxygen oxidoreductase(deaminating)(flavin-containing), EC 1.4.3.21, 1.4.3.4, 1.4.3.6, 1.4.9.2
   H2O + dopamine + dioxygen <-> 3,4-dihydroxyphenylacetaldehyde + NH4(+) + hydrogen peroxide  (intracellular)
   Genes: PAS_chr1_4_0441 or PAS_chr2_1_0307 or PAS_chr4_0621
   KEGG R04300

16. 3-Methoxy-4-hydroxyphenylacetaldehyde:NADP+ oxidoreductase, EC 1.2.1.5
   H2O + (4-hydroxy-3-methoxyphenyl)acetaldehyde + NADP(+) <-> H(+) + H(+) + homovanillate + NADPH  (intracellular)
   Genes: PAS_chr2_1_0453
   KEGG R04889

17. 3-Methoxy-4-hydroxyphenylacetaldehyde:NAD+ oxidoreductase, EC 1.2.1.5
   H2O + (4-hydroxy-3-methoxyphenyl)acetaldehyde + NAD(+) <-> H(+) + H(+) + NADH(2-) + homovanillate  (intracellular)
   Genes: PAS_chr2_1_0453
   KEGG R04888

18. R03943, EC 2.1.1.-
   H(+) + S-adenosyl-L-homocysteine + Hordenine <-> S-adenosyl-L-methionine + N-methyltyraminium  (intracellular)
   Genes: PAS_chr1_4_0106
   KEGG R03943

Subsystem: Tyrosine metabolism